starch biosynthesis in an organism or community that the file does not name
Subsystem of PC (cumbof/muODE), a genome-scale metabolic model of an organism or community that the file does not name. It holds 11 reactions and 4 genes.

- Glucose-1-phosphate <=> D-glucose-6-phosphate in the cytosol. alpha-D-Glucose 1-phosphate 1,6-phosphomutase (EC 5.4.2.2), encoded by CP102288_1_566. KEGG R08639; MetaNetX MNXR102548.
- D-glucose-6-phosphate <=> D-fructose-6-phosphate in the cytosol. D-glucose-6-phosphate aldose-ketose-isomerase (EC 5.3.1.9), encoded by CP102288_1_1556 or CP102288_1_175. KEGG R00771; MetaNetX MNXR106678.
- beta-D-Glucose 6-phosphate <=> D-fructose-6-phosphate in the cytosol. beta-D-Glucose 6-phosphate ketol-isomerase (EC 5.3.1.9), encoded by CP102288_1_1556 or CP102288_1_175.
- D-glucose-6-phosphate <=> beta-D-Glucose 6-phosphate in the cytosol. alpha-D-Glucose 6-phosphate ketol-isomerase (EC 5.3.1.9), encoded by CP102288_1_1556 or CP102288_1_175.
- Glucose-1-phosphate <=> beta-D-Glucose 6-phosphate in the cytosol. alpha-D-glucose 1,6-phosphomutase (EC 5.4.2.2), encoded by CP102288_1_566.
- Ribose 1-phosphate <=> ribose-5-phosphate in the cytosol. D-Ribose 1,5-phosphomutase (EC 5.4.2.2), encoded by CP102288_1_566. MetaNetX MNXR106810.
- alpha-D-Hexose 1-phosphate <=> alpha-D-Hexose 6-phosphate in the cytosol. alpha-D-Hexose 1-phosphate 1,6-phosphomutase (EC 5.4.2.2), encoded by CP102288_1_566. KEGG R03319; MetaNetX MNXR108091.
- branching glycogen => Glycogen in the cytosol. 1,4-alpha-glucan branching enzyme (glycogen -> bglycogen) (EC 2.4.1.18), encoded by CP102288_1_1038.
- Amylose <=> Glycogen in the cytosol. 1,4-alpha-glucan branching enzyme (EC 2.4.1.18), encoded by CP102288_1_1038.
- Ribose 1-phosphate <=> alpha-D-Ribose 5-phosphate in the cytosol. D-Ribose 1,5-phosphomutase (EC 5.4.2.2), encoded by CP102288_1_566.
- 6-O-phosphonato-alpha-D-glucopyranose <=> 6-O-phosphonato-beta-D-fructofuranose in the cytosol. alpha-D-Glucose 6-phosphate ketol-isomerase (EC 5.3.1.9), encoded by CP102288_1_1556 or CP102288_1_175.

Genes: CP102288_1_1556, CP102288_1_175, CP102288_1_566, CP102288_1_1038